Cefdinir Action Pathway (SMP0175266)

Organism: Escherichia coli
Category: Metabolite Pathway / Drug Action

Description
Cefdinir is a 1-β methyl-carbapenem that is structurally related to beta-lactam antibiotics.5 It was first authorized for use in the US in November 2001 and in Europe in April 2002. Shown to be effective against a wide range of Gram-positive and Gram-negative aerobic and anaerobic bacteria, ertapenem is used to treat various bacterial infections. Cefdinir exhibits a bactericidal mode of action. It works by binding to and inhibiting bacterial penicillin-binding proteins (PBPs).5 In Escherichia coli, it has a strong affinity toward PBPs 1a, 1b, 2, 3, 4 and 5 with preferential binding to PBPs 2 and 3.5 Upon binding to PBPs, ertapenem inhibits bacterial cell wall synthesis by interfering with the lengthening and strengthening of the peptidoglycan portion of the cell wall, thereby inhibiting cell wall synthesis.

References
PMID 29126136, PMID 32119447, PMID 3882429, PMID 9278503, PMID 16738553